Alanine, aspartate and glutamate metabolism in Metamycoplasma orale
Subsystem of 2121.6 (emmamglass/ProbioticsAndWomensHealth), a genome-scale metabolic model of Metamycoplasma orale. It holds 4 reactions and 3 genes.
The model file names no subsystems; reactions are grouped by the subsystem or pathway that their identifiers have in BiGG, VMH, KEGG or MetaCyc, so a group may be only a fragment of its pathway.
Gene identifiers with a prefix, such as psor:RSJ16_15195, appear to be sequence matches in KEGG and can belong to other species.

- H2O + L-Glutamine -> NH3 + L-Glutamate in the cytosol. GLUN (EC 3.5.1.2, 3.5.1.38, 6.3.5.4), encoded by haxi:HAALTHF_04080n.
- 2 H2O + NADP + 1-Pyrroline-5-carboxylate <-> NADPH + L-Glutamate + H+ in the cytosol. (S)-1-Pyrroline-5-Carboxylate:Nadp+ Oxidoreductase (EC 1.5.1.12), no gene assigned.
- ATP + NH3 + L-Aspartate -> L-Asparagine + PPi + AMP + 2 H+ in the cytosol. L-Aspartate:ammonia ligase (AMP-forming) (EC 6.3.1.1, 6.3.5.4), encoded by psor:RSJ16_15195 or mhyv:MHSN_02455.
- H2O + L-Asparagine -> NH3 + L-Aspartate in the cytosol. L-Asparagine amidohydrolase (EC 3.5.1.1, 3.5.1.38), no gene assigned.